A KEGG organism pathway
Organism: Streptomyces fungicidicus (Prokaryotes > Bacteria > Actinomycetota > Streptomyces)
The steps and any description are KEGG's general ones. This genome's genes are matched to them by orthology.
Only part of this genome's gene assignments is listed here. (part 2 of 2)

Reaction sequence 14:
Step 5: Precorrin 4 => Precorrin 5. S-Adenosyl-L-methionine + Precorrin 4 <=> S-Adenosyl-L-homocysteine + Precorrin 5 (R05181, EC 2.1.1.133). Catalysed by precorrin-4/cobalt-precorrin-4 C11-methyltransferase: cobM.
Step 6: Precorrin 5 => Precorrin 6X. Precorrin 6X + Acetate + S-Adenosyl-L-homocysteine <=> Precorrin 5 + S-Adenosyl-L-methionine + H2O (R05219, EC 2.1.1.152). Catalysed by precorrin-6A synthase: cobF (CNQ36_03845).
Step 7: Precorrin 6X => Precorrin 6Y. Precorrin 6Y + NADP+ <=> Precorrin 6X + NADPH + H+ (R05150, EC 1.3.1.54). Catalysed by precorrin-6A/cobalt-precorrin-6A reductase: CNQ36_03850.
Step 8: Precorrin 6Y => Precorrin 8X. 2 S-Adenosyl-L-methionine + Precorrin 6Y <=> 2 S-Adenosyl-L-homocysteine + Precorrin 8X + CO2 (R05149, EC 2.1.1.132). Catalysed by precorrin-6B C5,15-methyltransferase / cobalt-precorrin-6B C5,C15-methyltransferase: cbiE, CNQ36_08000.
Step 9: Precorrin 8X <=> Hydrogenobyrinate (R05177, EC 5.4.99.61). Catalysed by precorrin-8X/cobalt-precorrin-8 methylmutase: CNQ36_08010.
Step 10: Hydrogenobyrinate => Hydrogenobyrinate a,c diamide. Hydrogenobyrinate + 2 L-Glutamine + 2 ATP + 2 H2O <=> Hydrogenobyrinate a,c diamide + 2 Orthophosphate + 2 L-Glutamate + 2 ADP (R05224, EC 6.3.5.9). Catalysed by cobyrinic acid a,c-diamide synthase: CNQ36_07980.
Step 11: Hydrogenobyrinate a,c diamide => Cob(II)yrinate a,c diamide. Hydrogenobyrinate a,c diamide + Cobalt ion + ATP + H2O <=> Cob(II)yrinate a,c diamide + Orthophosphate + ADP + H+ (R05227, EC 6.6.1.2). Catalysed by cobaltochelatase CobN: CNQ36_07965.

Reaction sequence 15 (genes listed for only part of it):
Step 1: GTP => 2,5-Diamino-6-(5-phospho-D-ribosylamino)pyrimidin-4(3H)-one. GTP + 4 H2O <=> Formate + 2,5-Diamino-6-(5-phospho-D-ribosylamino)pyrimidin-4(3H)-one + 2 Orthophosphate (R00425, EC 3.5.4.25). Catalysed by GTP cyclohydrolase II: ribA (CNQ36_30510); 3,4-dihydroxy 2-butanone 4-phosphate synthase / GTP cyclohydrolase II: ribA (CNQ36_30510), CNQ36_05775.
Step 2: 2,5-Diamino-6-(5-phospho-D-ribosylamino)pyrimidin-4(3H)-one => 5-Amino-6-(5'-phosphoribosylamino)uracil. Reaction R03459.
Step 3: 5-Amino-6-(5'-phosphoribosylamino)uracil => 5-Amino-6-(5'-phospho-D-ribitylamino)uracil. Reaction R03458.
Step 4: 5-Amino-6-(5'-phospho-D-ribitylamino)uracil => 5-Amino-6-(1-D-ribitylamino)uracil. Reaction R07280.
Step 5: New starting compound: D-Ribulose 5-phosphate => L-3,4-Dihydroxybutan-2-one 4-phosphate. D-Ribulose 5-phosphate <=> L-3,4-Dihydroxybutan-2-one 4-phosphate + Formate (R07281, EC 4.1.99.12). Catalysed by 3,4-dihydroxy 2-butanone 4-phosphate synthase / GTP cyclohydrolase II: ribA, CNQ36_05775.
Step 6: 5-Amino-6-(1-D-ribitylamino)uracil + L-3,4-Dihydroxybutan-2-one 4-phosphate => 6,7-Dimethyl-8-(D-ribityl)lumazine. 5-Amino-6-(1-D-ribitylamino)uracil + L-3,4-Dihydroxybutan-2-one 4-phosphate <=> 6,7-Dimethyl-8-(D-ribityl)lumazine + 2 H2O + Orthophosphate (R04457, EC 2.5.1.78). Catalysed by 6,7-dimethyl-8-ribityllumazine synthase: CNQ36_05770.
Step 7: 6,7-Dimethyl-8-(D-ribityl)lumazine => Riboflavin. 2 6,7-Dimethyl-8-(D-ribityl)lumazine <=> Riboflavin + 5-Amino-6-(1-D-ribitylamino)uracil (R00066, EC 2.5.1.9). Catalysed by riboflavin synthase: CNQ36_05785.
Step 8: Riboflavin => FMN. ATP + Riboflavin <=> ADP + FMN (R00549, EC 2.7.1.26). Catalysed by riboflavin kinase / FMN adenylyltransferase: CNQ36_28580.
Step 9: FMN => FAD. ATP + FMN <=> Diphosphate + FAD (R00161, EC 2.7.7.2). Catalysed by riboflavin kinase / FMN adenylyltransferase: CNQ36_28580.

Reaction sequence 16 (genes listed for only part of it):
Step 1: Malonyl-[acyl-carrier protein] => Malonyl-[acp] methyl ester. Reaction R09543.
Step 2: Malonyl-[acp] methyl ester => 3-Ketoglutaryl-[acp] methyl ester. Malonyl-[acp] methyl ester + Malonyl-[acyl-carrier protein] <=> 3-Ketoglutaryl-[acp] methyl ester + CO2 + Acyl-carrier protein (R10115, EC 2.3.1.179). Catalysed by 3-oxoacyl-[acyl-carrier-protein] synthase II: CNQ36_10215, CNQ36_10225, CNQ36_10340, CNQ36_10345, fabF (CNQ36_10890), CNQ36_24055.
Step 3: 3-Ketoglutaryl-[acp] methyl ester => 3-Hydroxyglutaryl-[acp] methyl ester. 3-Ketoglutaryl-[acp] methyl ester + NADPH + H+ <=> 3-Hydroxyglutaryl-[acp] methyl ester + NADP+ (R10116, EC 1.1.1.100). Catalysed by 3-oxoacyl-[acyl-carrier protein] reductase: CNQ36_05295, fabG (CNQ36_07760), CNQ36_07875, fabG (CNQ36_10190), CNQ36_20220, CNQ36_21030, CNQ36_26715, CNQ36_33545.
Step 4: 3-Hydroxyglutaryl-[acp] methyl ester => Enoylglutaryl-[acp] methyl ester. 3-Hydroxyglutaryl-[acp] methyl ester <=> Enoylglutaryl-[acp] methyl ester + H2O (R10117, EC 4.2.1.59). Catalysed by 3-hydroxyacyl-[acyl-carrier-protein] dehydratase: CNQ36_10195, CNQ36_10200.
Step 5: Enoylglutaryl-[acp] methyl ester => Glutaryl-[acp] methyl ester. Reaction R10118.
Step 6: Glutaryl-[acp] methyl ester => 3-Ketopimeloyl-[acp] methyl ester. Glutaryl-[acp] methyl ester + Malonyl-[acyl-carrier protein] <=> 3-Ketopimeloyl-[acp] methyl ester + CO2 + Acyl-carrier protein (R10119, EC 2.3.1.179). Catalysed by 3-oxoacyl-[acyl-carrier-protein] synthase II: CNQ36_10215, CNQ36_10225, CNQ36_10340, CNQ36_10345, fabF, CNQ36_24055.
Step 7: 3-Ketopimeloyl-[acp] methyl ester => 3-Hydroxypimeloyl-[acp] methyl ester. 3-Ketopimeloyl-[acp] methyl ester + NADPH + H+ <=> 3-Hydroxypimeloyl-[acp] methyl ester + NADP+ (R10120, EC 1.1.1.100). Catalysed by 3-oxoacyl-[acyl-carrier protein] reductase: CNQ36_05295, fabG, CNQ36_07875, CNQ36_20220, CNQ36_21030, CNQ36_26715, CNQ36_33545.
Step 8: 3-Hydroxypimeloyl-[acp] methyl ester => Enoylpimeloyl-[acp] methyl ester. 3-Hydroxypimeloyl-[acp] methyl ester <=> Enoylpimeloyl-[acp] methyl ester + H2O (R10121, EC 4.2.1.59). Catalysed by 3-hydroxyacyl-[acyl-carrier-protein] dehydratase: CNQ36_10195, CNQ36_10200.
Step 9: Enoylpimeloyl-[acp] methyl ester => Pimeloyl-[acyl-carrier protein] methyl ester. Reaction R10122.
Step 10: Pimeloyl-[acyl-carrier protein] methyl ester => Pimeloyl-[acyl-carrier protein]. Reaction R09725.

Reaction sequence 17 (genes listed for only part of it):
Step 1: L-Tryptophan => L-Formylkynurenine. L-Tryptophan + Oxygen <=> L-Formylkynurenine (R00678, EC 1.13.11.11). Catalysed by tryptophan 2,3-dioxygenase: CNQ36_01405, CNQ36_18640.
Step 2: L-Formylkynurenine => L-Kynurenine. Reaction R01959.
Step 3: L-Kynurenine => 3-Hydroxy-L-kynurenine. Reaction R01960.
Step 4: 3-Hydroxy-L-kynurenine => 3-Hydroxyanthranilate. 3-Hydroxy-L-kynurenine + H2O <=> 3-Hydroxyanthranilate + L-Alanine (R02668, EC 3.7.1.3). Catalysed by kynureninase: CNQ36_01395, kynU (CNQ36_18645).
Step 5: 3-Hydroxyanthranilate => 2-Amino-3-carboxymuconate semialdehyde. Reaction R02665.
Step 6: 2-Amino-3-carboxymuconate semialdehyde => Quinolinate. Quinolinate + H2O <=> 2-Amino-3-carboxymuconate semialdehyde (R04293). Non-enzymatic.
Step 7: Quinolinate => Nicotinate D-ribonucleotide. Reaction R03348 (CNQ36_19525), as in step 3 of reaction sequence 6.
Step 8: Nicotinate D-ribonucleotide => Deamino-NAD+. Reaction R03005 (CNQ36_11715), as in step 4 of reaction sequence 6.
Step 9: Deamino-NAD+ => NAD+. Reaction R00189 (CNQ36_01100), as in step 5 of reaction sequence 6. Alternatively: Reaction R00257 (CNQ36_09995), as in step 5 of reaction sequence 6.

Reaction sequence 18 (genes listed for only part of it):
Step 1: Sulfur-carrier protein => Adenylyl-[sulfur-carrier protein]. Reaction R07459.
Step 2: Adenylyl-[sulfur-carrier protein] => Thiocarboxy-[sulfur-carrier protein]. Reaction R07461.
Step 3: New starting compound: Glycine => Iminoglycine. Glycine + Oxygen <=> Iminoglycine + Hydrogen peroxide (R07463, EC 1.4.3.19). Catalysed by glycine oxidase: thiO (CNQ36_09395).
Step 4: 1-Deoxy-D-xylulose 5-phosphate + Iminoglycine + Thiocarboxy-[sulfur-carrier protein] => 2-[(2R,5Z)-2-Carboxy-4-methylthiazol-5(2H)-ylidene]ethyl phosphate. 1-Deoxy-D-xylulose 5-phosphate + Iminoglycine + Thiocarboxy-[sulfur-carrier protein] <=> 2-[(2R,5Z)-2-Carboxy-4-methylthiazol-5(2H)-ylidene]ethyl phosphate + Sulfur-carrier protein + 2 H2O (R10247, EC 2.8.1.10). Catalysed by thiazole synthase: CNQ36_09405.
Step 5: 2-[(2R,5Z)-2-Carboxy-4-methylthiazol-5(2H)-ylidene]ethyl phosphate => 2-(2-Carboxy-4-methylthiazol-5-yl)ethyl phosphate. Reaction R09977.
Step 6: New starting compound: Aminoimidazole ribotide => 4-Amino-2-methyl-5-(phosphooxymethyl)pyrimidine. Aminoimidazole ribotide + S-Adenosyl-L-methionine <=> 4-Amino-2-methyl-5-(phosphooxymethyl)pyrimidine + 5'-Deoxyadenosine + L-Methionine + Formate + CO (R03472, EC 4.1.99.17). Catalysed by phosphomethylpyrimidine synthase: CNQ36_17230, CNQ36_18135.
Step 7: 4-Amino-2-methyl-5-(phosphooxymethyl)pyrimidine => 4-Amino-5-hydroxymethyl-2-methylpyrimidine diphosphate. ATP + 4-Amino-2-methyl-5-(phosphooxymethyl)pyrimidine <=> ADP + 4-Amino-5-hydroxymethyl-2-methylpyrimidine diphosphate (R04509, EC 2.7.4.7). Catalysed by hydroxymethylpyrimidine/phosphomethylpyrimidine kinase: thiD (CNQ36_28035).
Step 8: 4-Amino-5-hydroxymethyl-2-methylpyrimidine diphosphate + 2-(2-Carboxy-4-methylthiazol-5-yl)ethyl phosphate => Thiamin monophosphate. 4-Amino-5-hydroxymethyl-2-methylpyrimidine diphosphate + 2-(2-Carboxy-4-methylthiazol-5-yl)ethyl phosphate <=> Thiamin monophosphate + Diphosphate + CO2 (R10712, EC 2.5.1.3). Catalysed by thiamine-phosphate pyrophosphorylase: CNQ36_09375.
Step 9: Thiamin monophosphate => Thiamin diphosphate. ATP + Thiamin monophosphate <=> ADP + Thiamin diphosphate (R00617, EC 2.7.4.16). Catalysed by thiamine-monophosphate kinase: CNQ36_28030.

Reaction sequence 19 (genes listed for only part of it):
Step 1: GTP => (8S)-3',8-Cyclo-7,8-dihydroguanosine 5'-triphosphate. GTP + S-Adenosyl-L-methionine + Reduced acceptor <=> (8S)-3',8-Cyclo-7,8-dihydroguanosine 5'-triphosphate + 5'-Deoxyadenosine + L-Methionine + Acceptor (R09394, EC 4.1.99.22). Catalysed by GTP 3',8-cyclase: CNQ36_07805.
Step 2: (8S)-3',8-Cyclo-7,8-dihydroguanosine 5'-triphosphate => Precursor Z. (8S)-3',8-Cyclo-7,8-dihydroguanosine 5'-triphosphate + H2O <=> Precursor Z + Diphosphate (R11372, EC 4.6.1.17). Catalysed by cyclic pyranopterin monophosphate synthase: moaC (CNQ36_14560).
Step 3: Precursor Z => Molybdopterin. Precursor Z + 2 Thiocarboxy-[sulfur-carrier protein] <=> Molybdopterin + 2 Sulfur-carrier protein (R09395, EC 2.8.1.12). Catalysed by molybdopterin synthase catalytic subunit: CNQ36_23575.
Step 4: Molybdopterin => Adenylated molybdopterin. Reaction R09726.
Step 5: Adenylated molybdopterin => Molybdoenzyme molybdenum cofactor. Adenylated molybdopterin + Molybdate <=> Molybdoenzyme molybdenum cofactor + AMP + H2O (R09735, EC 2.10.1.1). Catalysed by molybdopterin molybdotransferase: CNQ36_14565, CNQ36_17815.

Reaction sequence 20 (genes listed for only part of it):
Step 1: Tetrahydrofolate => 5,10-Methylenetetrahydrofolate. 5,10-Methylenetetrahydrofolate + Glycine + H2O <=> Tetrahydrofolate + L-Serine (R00945, EC 2.1.2.1). Catalysed by glycine hydroxymethyltransferase: CNQ36_21790, CNQ36_24430, CNQ36_25030.
Step 2: 5,10-Methylenetetrahydrofolate <=> 5,10-Methenyltetrahydrofolate. 5,10-Methylenetetrahydrofolate + NADP+ <=> 5,10-Methenyltetrahydrofolate + NADPH (R01220, EC 1.5.1.5). Catalysed by methylenetetrahydrofolate dehydrogenase (NADP+) / methenyltetrahydrofolate cyclohydrolase: CNQ36_21720.
Step 3: 5,10-Methenyltetrahydrofolate <=> 10-Formyltetrahydrofolate. 5,10-Methenyltetrahydrofolate + H2O <=> 10-Formyltetrahydrofolate + H+ (R01655, EC 3.5.4.9). Catalysed by methylenetetrahydrofolate dehydrogenase (NADP+) / methenyltetrahydrofolate cyclohydrolase: CNQ36_21720.
Step 4: 10-Formyltetrahydrofolate => Tetrahydrofolate. Reaction R00943.

Further reactions:
- 2-Succinylbenzoyl-CoA => 1,4-Dihydroxy-2-naphthoyl-CoA. 2-Succinylbenzoyl-CoA <=> 1,4-Dihydroxy-2-naphthoyl-CoA + H2O (R07263, EC 4.1.3.36). Catalysed by naphthoate synthase: CNQ36_00850.
- Demethylmenaquinol => Menaquinol. Demethylmenaquinol + S-Adenosyl-L-methionine <=> Menaquinol + S-Adenosyl-L-homocysteine (R09736, EC 2.1.1.163). Catalysed by demethylmenaquinone methyltransferase / 2-methoxy-6-polyprenyl-1,4-benzoquinol methylase: CNQ36_20410, CNQ36_22920.
- 4-Hydroxybenzoate + all-trans-Polyprenyl diphosphate => 4-Hydroxy-3-polyprenylbenzoate. all-trans-Polyprenyl diphosphate + 4-Hydroxybenzoate <=> 4-Hydroxy-3-polyprenylbenzoate + Diphosphate (R05000, EC 2.5.1.39). Catalysed by 4-hydroxybenzoate polyprenyltransferase: ubiA (CNQ36_20150).
- 4-Hydroxy-3-polyprenylbenzoate => 2-Polyprenylphenol. 2-Polyprenylphenol + CO2 <=> 4-Hydroxy-3-polyprenylbenzoate (R04985, EC 4.1.1.98). Catalysed by 4-hydroxy-3-polyprenylbenzoate decarboxylase: CNQ36_20145; flavin prenyltransferase: CNQ36_20160.
- 2-Methoxy-6-all-trans-polyprenyl-1,4-benzoquinol => 5-Methoxy-2-methyl-3-(all-trans-polyprenyl)benzene-1,4-diol. S-Adenosyl-L-methionine + 2-Methoxy-6-all-trans-polyprenyl-1,4-benzoquinol <=> S-Adenosyl-L-homocysteine + 5-Methoxy-2-methyl-3-(all-trans-polyprenyl)benzene-1,4-diol (R09737, EC 2.1.1.201). Catalysed by demethylmenaquinone methyltransferase / 2-methoxy-6-polyprenyl-1,4-benzoquinol methylase: CNQ36_20410, CNQ36_22920.
- D-Fructose 6-phosphate => D-Mannose 6-phosphate. D-Mannose 6-phosphate <=> D-Fructose 6-phosphate (R00772, EC 5.3.1.8). Catalysed by mannose-6-phosphate isomerase: manA (CNQ36_13800).
- D-Mannose 1-phosphate => GDP-mannose. GTP + D-Mannose 1-phosphate <=> Diphosphate + GDP-mannose (R00885, EC 2.7.7.13). Catalysed by mannose-1-phosphate guanylyltransferase: CNQ36_13875.
- D-Glucose 1-phosphate => UDP-glucose. UTP + D-Glucose 1-phosphate <=> Diphosphate + UDP-glucose (R00289, EC 2.7.7.9). Catalysed by UTP--glucose-1-phosphate uridylyltransferase: galU (CNQ36_14570).
- UDP-glucose => UDP-glucuronate. UDP-glucose + H2O + 2 NAD+ <=> UDP-glucuronate + 2 NADH + 2 H+ (R00286, EC 1.1.1.22). Catalysed by UDPglucose 6-dehydrogenase: CNQ36_13945.
- 2-Oxo-3-hydroxy-4-phosphobutanoate <=> O-Phospho-4-hydroxy-L-threonine. O-Phospho-4-hydroxy-L-threonine + 2-Oxoglutarate <=> 2-Oxo-3-hydroxy-4-phosphobutanoate + L-Glutamate (R05085, EC 2.6.1.52). Catalysed by phosphoserine aminotransferase: CNQ36_15305.
- Pyridoxine phosphate => Pyridoxal phosphate. Pyridoxine phosphate + Oxygen <=> Hydrogen peroxide + Pyridoxal phosphate (R00278, EC 1.4.3.5). Catalysed by pyridoxamine 5'-phosphate oxidase: CNQ36_15075, pdxH (CNQ36_15205).
- L-Glutamine => Carbamoyl phosphate. 2 ATP + L-Glutamine + HCO3- + H2O <=> 2 ADP + Orthophosphate + L-Glutamate + Carbamoyl phosphate (R00575, EC 6.3.5.5). Catalysed by carbamoyl-phosphate synthase large subunit: carB (CNQ36_05930); carbamoyl-phosphate synthase small subunit: CNQ36_05935.
- Orotate + 5-Phospho-alpha-D-ribose 1-diphosphate => Orotidine 5'-phosphate. Orotidine 5'-phosphate + Diphosphate <=> Orotate + 5-Phospho-alpha-D-ribose 1-diphosphate (R01870, EC 2.4.2.10). Catalysed by orotate phosphoribosyltransferase: CNQ36_18620.
- Orotidine 5'-phosphate => UMP. Orotidine 5'-phosphate <=> UMP + CO2 (R00965, EC 4.1.1.23). Catalysed by orotidine-5'-phosphate decarboxylase: pyrF (CNQ36_05920).
- (2S)-2-Phospholactate => (2S)-Lactyl-2-diphospho-5'-guanosine. (2S)-2-Phospholactate + GTP <=> (2S)-Lactyl-2-diphospho-5'-guanosine + Diphosphate (R09397, EC 2.7.7.68). Catalysed by 2-phospho-L-lactate/phosphoenolpyruvate guanylyltransferase: cofC (CNQ36_28000).
- (2S)-Lactyl-2-diphospho-5'-guanosine + 7,8-Didemethyl-8-hydroxy-5-deazariboflavin => Coenzyme F420-0. 7,8-Didemethyl-8-hydroxy-5-deazariboflavin + (2S)-Lactyl-2-diphospho-5'-guanosine <=> Coenzyme F420-0 + GMP (R09398, EC 2.7.8.28). Catalysed by LPPG:FO 2-phospho-L-lactate transferase: CNQ36_13860.
- D-Glyceraldehyde 3-phosphate => (5-Formylfuran-3-yl)methyl phosphate. (5-Formylfuran-3-yl)methyl phosphate + Orthophosphate + 2 H2O <=> 2 D-Glyceraldehyde 3-phosphate (R10935, EC 4.2.3.153). Catalysed by (5-formylfuran-3-yl)methyl phosphate synthase: CNQ36_01120.
- (2R)-O-Phospho-3-sulfolactate => (2R)-3-Sulfolactate. (2R)-O-Phospho-3-sulfolactate + H2O <=> (2R)-3-Sulfolactate + Orthophosphate (R05789, EC 3.1.3.71). Catalysed by 2-phosphosulfolactate phosphatase: CNQ36_01250.
- 3-Aminopropanal => beta-Alanine. 3-Aminopropanal + NAD+ + H2O <=> beta-Alanine + NADH + H+ (R00904, EC 1.2.1.3). Catalysed by aldehyde dehydrogenase (NAD+): CNQ36_07215, CNQ36_19360, CNQ36_22155.
- 8-Amino-7-(carboxyamino)nonanoate => Dethiobiotin. 8-Amino-7-(carboxyamino)nonanoate + ATP <=> Dethiobiotin + ADP + Orthophosphate (R12934, EC 6.3.3.3). Catalysed by dethiobiotin synthetase: CNQ36_04870.
- UDP <=> UTP. ATP + UDP <=> ADP + UTP (R00156, EC 2.7.4.6). Catalysed by nucleoside-diphosphate kinase: CNQ36_11885.
- CTP <=> CDP. ATP + CDP <=> ADP + CTP (R00570, EC 2.7.4.6). Catalysed by nucleoside-diphosphate kinase: CNQ36_11885.
- L-Glutamate => gamma-L-Glutamyl-L-cysteine. ATP + L-Glutamate + L-Cysteine <=> ADP + Orthophosphate + gamma-L-Glutamyl-L-cysteine (R00894, EC 6.3.2.2). Catalysed by glutamate---cysteine ligase: egtA (CNQ36_03145).
- D-Ribose 5-phosphate + D-Glyceraldehyde 3-phosphate + L-Glutamine => Pyridoxal phosphate. D-Ribose 5-phosphate + D-Glyceraldehyde 3-phosphate + L-Glutamine <=> Pyridoxal phosphate + L-Glutamate + 3 H2O + Orthophosphate (R10089, EC 4.3.3.6). Catalysed by pyridoxal 5'-phosphate synthase pdxS subunit: CNQ36_06130; pyridoxal 5'-phosphate synthase pdxT subunit: pdxT (CNQ36_06125).
- Chorismate => 4-Amino-4-deoxychorismate. Chorismate + L-Glutamine <=> 4-Amino-4-deoxychorismate + L-Glutamate (R01716, EC 2.6.1.85). Catalysed by para-aminobenzoate synthetase component II: CNQ36_17595; para-aminobenzoate synthetase component I: CNQ36_06265.
- Phylloquinone => Phylloquinol. Phylloquinone + NADH + H+ <=> Phylloquinol + NAD+ (R03816, EC 1.6.5.2). Catalysed by NAD(P)H dehydrogenase (quinone): CNQ36_01545, CNQ36_20650.
- Heme => Heme O. Heme + H2O + trans,trans-Farnesyl diphosphate <=> Heme O + Diphosphate (R07411, EC 2.5.1.141). Catalysed by heme o synthase: CNQ36_08395.
- Heme O => Heme A. Heme O + H2O + 2 Acceptor <=> Heme A + 2 Reduced acceptor (R07412, EC 1.17.99.9). Catalysed by heme a synthase: CNQ36_08375.
- GTP => 7,8-Dihydroneopterin 3'-triphosphate. GTP + H2O <=> 7,8-Dihydroneopterin 3'-triphosphate + Formate (R00424, EC 3.5.4.16). Catalysed by GTP cyclohydrolase IA: folE.
- 4-Methyl-5-(2-phosphooxyethyl)thiazole + 4-Amino-5-hydroxymethyl-2-methylpyrimidine diphosphate => Thiamin monophosphate. 4-Amino-5-hydroxymethyl-2-methylpyrimidine diphosphate + 4-Methyl-5-(2-phosphooxyethyl)thiazole <=> Diphosphate + Thiamin monophosphate (R03223, EC 2.5.1.3). Catalysed by thiamine-phosphate pyrophosphorylase: CNQ36_09375.
- Menaquinone => Menaquinol. Menaquinone + H+ + NADH <=> Menaquinol + NAD+ (R02964, EC 1.6.5.2). Catalysed by NAD(P)H dehydrogenase (quinone): CNQ36_01545, CNQ36_20650.
- NAD+ => NADP+. ATP + NAD+ <=> ADP + NADP+ (R00104, EC 2.7.1.23). Catalysed by NAD+ kinase: CNQ36_01670, CNQ36_07575.
- Dihydrofolate <=> Folate. Dihydrofolate + NAD+ <=> Folate + NADH + H+ (R02235, EC 1.5.1.3). Catalysed by dihydrofolate reductase: CNQ36_33240.
- Folate => Tetrahydrofolate. Tetrahydrofolate + 2 NAD+ <=> Folate + 2 NADH + 2 H+ (R00937, EC 1.5.1.3). Catalysed by dihydrofolate reductase: CNQ36_33240.
- Tetrahydrofolate <=> THF-L-glutamate. ATP + Tetrahydrofolate + L-Glutamate <=> ADP + Orthophosphate + THF-L-glutamate (R00942, EC 6.3.2.17). Catalysed by dihydrofolate synthase / folylpolyglutamate synthase: CNQ36_11895.
- Folate => Tetrahydrofolate. Tetrahydrofolate + 2 NADP+ <=> Folate + 2 NADPH + 2 H+ (R00940, EC 1.5.1.3). Catalysed by dihydrofolate reductase: CNQ36_33240.
- Dihydrofolate <=> Folate. Dihydrofolate + NADP+ <=> Folate + NADPH + H+ (R02236, EC 1.5.1.3). Catalysed by dihydrofolate reductase: CNQ36_33240.
- 4-Amino-5-hydroxymethyl-2-methylpyrimidine => 4-Amino-2-methyl-5-(phosphooxymethyl)pyrimidine. ATP + 4-Amino-5-hydroxymethyl-2-methylpyrimidine <=> ADP + 4-Amino-2-methyl-5-(phosphooxymethyl)pyrimidine (R03471, EC 2.7.1.49). Catalysed by hydroxymethylpyrimidine/phosphomethylpyrimidine kinase: thiD.
- Enzyme N6-(dihydrolipoyl)lysine <=> Enzyme N6-(lipoyl)lysine. Enzyme N6-(dihydrolipoyl)lysine + NAD+ <=> Enzyme N6-(lipoyl)lysine + NADH + H+ (R07618, EC 1.8.1.4). Catalysed by dihydrolipoyl dehydrogenase: lpdA (CNQ36_09725).
- L-Methionine => S-Adenosyl-L-methionine. Orthophosphate + Diphosphate + S-Adenosyl-L-methionine <=> ATP + L-Methionine + H2O (R00177, EC 2.5.1.6). Catalysed by S-adenosylmethionine synthetase: CNQ36_05895.
- Nicotinamide => Nicotinate. Nicotinamide + H2O <=> Nicotinate + Ammonia (R01268, EC 3.5.1.19). Catalysed by nicotinamidase/pyrazinamidase: CNQ36_13230.
- Nicotinate => Nicotinate D-ribonucleotide. Nicotinate D-ribonucleotide + Diphosphate + ADP + Orthophosphate <=> Nicotinate + 5-Phospho-alpha-D-ribose 1-diphosphate + ATP + H2O + H+ (R01724, EC 6.3.4.21). Catalysed by nicotinate phosphoribosyltransferase: CNQ36_13225, CNQ36_31505.
- Cob(I)alamin => Cobamide coenzyme. ATP + Cob(I)alamin <=> Triphosphate + Cobamide coenzyme (R01492, EC 2.5.1.17). Catalysed by cob(I)alamin adenosyltransferase: CNQ36_24510; cob(I)alamin adenosyltransferase: cobO.
- 3-(4-Hydroxyphenyl)pyruvate => Homogentisate. 3-(4-Hydroxyphenyl)pyruvate + Oxygen <=> Homogentisate + CO2 (R02521, EC 1.13.11.27). Catalysed by 4-hydroxyphenylpyruvate dioxygenase: hppD (CNQ36_13270).
- L-Cysteine => [Enzyme]-S-sulfanylcysteine. [Enzyme]-cysteine + L-Cysteine <=> [Enzyme]-S-sulfanylcysteine + L-Alanine (R07460, EC 2.8.1.7). Catalysed by cysteine desulfurase: CNQ36_09610, CNQ36_25110.
- Octanoic acid => [Lipoyl-carrier protein E2]-N6-octanoyl-L-lysine. ATP + Octanoic acid + Lipoyl-carrier protein E2 <=> [Lipoyl-carrier protein E2]-N6-octanoyl-L-lysine + AMP + Diphosphate (R12429, EC 6.3.1.20). Catalysed by lipoate---protein ligase: CNQ36_27030.
- 7,8-Dihydrobiopterin => Tetrahydrobiopterin. Tetrahydrobiopterin + NADP+ <=> 7,8-Dihydrobiopterin + NADPH + H+ (R11765, EC 1.5.1.3). Catalysed by dihydrofolate reductase: CNQ36_33240.
- THF-polyglutamate <=> THF-polyglutamate. ATP + THF-polyglutamate(n) + L-Glutamate <=> ADP + Orthophosphate + THF-polyglutamate(n+1) (R04241, EC 6.3.2.17). Catalysed by dihydrofolate synthase / folylpolyglutamate synthase: CNQ36_11895.

The pathway described above: Biosynthesis of cofactors - Streptomyces fungicidicus
KEGG pathway sfug01240

Modules complete in this genome:
- Tetrahydrofolate biosynthesis, GTP => THF (M00126)
- Adenine ribonucleotide biosynthesis, IMP => ADP,ATP (M00049)
- NAD biosynthesis, aspartate => quinolinate => NAD (M00115)
- Pantothenate biosynthesis, valine/L-aspartate => pantothenate (M00119)
- Coenzyme A biosynthesis, pantothenate => CoA (M00120)
- Heme biosynthesis, plants and bacteria, glutamate => heme (M00121)
- Cobalamin biosynthesis, cobyrinate a,c-diamide => cobalamin (M00122)
- Biotin biosynthesis, pimeloyl-ACP/CoA => biotin (M00123)
- Siroheme biosynthesis, glutamyl-tRNA => siroheme (M00846)
- Lipoic acid biosynthesis, plants and bacteria, octanoyl-ACP => dihydrolipoyl-E2/H (M00881)
- Heme biosynthesis, bacteria, glutamyl-tRNA => coproporphyrin III => heme (M00926)
- Pyridoxal phosphate biosynthesis, R5P + glyceraldehyde-3P + glutamine => pyridoxal-P (M00916)
- Menaquinone biosynthesis, futalosine pathway (M00930)
